One subsystem of KBase model GCF_000284075.1, a genome-scale metabolic model of Rickettsia rhipicephali str. 3-7-female6-CWPP: 3 reactions and 2 genes.
The model file names no subsystems; reactions are grouped by the subsystem or pathway that their identifiers have in BiGG, VMH, KEGG or MetaCyc, so a group may be only a fragment of its pathway.

reaction | equation | compartment | EC | gene rule | PMID
UDP-N-acetylmuramate:L-alanine ligase (ADP-forming) | ATP + L-Alanine + UDP-MurNAc → ADP + Phosphate + H+ + UDP-N-acetylmuramoyl-L-alanine | cytosol | 6.3.2.8 | MCC_RS02280 | -
UDP-N-acetylmuramoyl-L-alanine:D-glutamate ligase(ADP-forming) | ATP + D-Glutamate + UDP-N-acetylmuramoyl-L-alanine → ADP + Phosphate + H+ + UDP-N-acetylmuramoyl-L-alanyl-D-glutamate | cytosol | 6.3.2.9 | MCC_RS03475 | -
glutamate racemase | L-Glutamate → D-Glutamate | cytosol | 5.1.1.3 | - | -

Subsystem: D-Glutamine and D-glutamate metabolism